Microbial metabolism in diverse environments - Mycobacterium avium subsp. avium (part 1 of 2)
KEGG pathway mavm01120
Organism: Mycobacterium avium subsp. avium (Prokaryotes > Bacteria > Actinomycetota > Mycobacterium)
Projected from a reference pathway through KEGG orthologs, so not all of it need apply to this organism.
Only part of this genome's gene assignments is listed here.
Class: Pathway map

Pentose phosphate pathway (Pentose phosphate cycle) (module M00004, complete in this genome):
1) beta-D-Glucose 6-phosphate <=> D-Glucono-1,5-lactone 6-phosphate. beta-D-Glucose 6-phosphate + NADP+ <=> D-Glucono-1,5-lactone 6-phosphate + NADPH + H+ (R02736, EC 1.1.1.363, 1.1.1.49). Catalysed by glucose-6-phosphate 1-dehydrogenase: zwf_1 (MAA44156_01129), zwf_2 (MAA44156_01678), zwf_3 (MAA44156_03015). Alternatively: beta-D-Glucose 6-phosphate + NAD+ <=> D-Glucono-1,5-lactone 6-phosphate + NADH + H+ (R10907, EC 1.1.1.363). Catalysed by glucose-6-phosphate 1-dehydrogenase: zwf_1, zwf_2, zwf_3.
2) D-Glucono-1,5-lactone 6-phosphate <=> 6-Phospho-D-gluconate. D-Glucono-1,5-lactone 6-phosphate + H2O <=> 6-Phospho-D-gluconate (R02035, EC 3.1.1.31). Catalysed by 6-phosphogluconolactonase: pgl (MAA44156_01127).
3) 6-Phospho-D-gluconate <=> D-Ribulose 5-phosphate. 6-Phospho-D-gluconate + NADP+ <=> D-Ribulose 5-phosphate + CO2 + NADPH + H+ (R01528, EC 1.1.1.44). Catalysed by 6-phosphogluconate dehydrogenase: gndA_1 (MAA44156_01541), gndA_2 (MAA44156_03014). Alternatively: 6-Phospho-D-gluconate + NAD+ <=> D-Ribulose 5-phosphate + CO2 + NADH + H+ (R10221, EC 1.1.1.343). Catalysed by 6-phosphogluconate dehydrogenase: gndA_1, gndA_2.
4) D-Ribulose 5-phosphate <=> D-Xylulose 5-phosphate (R01529, EC 5.1.3.1). Catalysed by ribulose-phosphate 3-epimerase: rpe (MAA44156_01090).
5) From the product of step 3: D-Ribulose 5-phosphate <=> D-Ribose 5-phosphate. D-Ribose 5-phosphate <=> D-Ribulose 5-phosphate (R01056, EC 5.3.1.6). Catalysed by ribose 5-phosphate isomerase B: rpiB (MAA44156_02604).
6) D-Ribose 5-phosphate + D-Xylulose 5-phosphate <=> Sedoheptulose 7-phosphate + D-Glyceraldehyde 3-phosphate. Sedoheptulose 7-phosphate + D-Glyceraldehyde 3-phosphate <=> D-Ribose 5-phosphate + D-Xylulose 5-phosphate (R01641, EC 2.2.1.1). Catalysed by transketolase: tkt (MAA44156_01131).
7) Sedoheptulose 7-phosphate + D-Glyceraldehyde 3-phosphate <=> D-Erythrose 4-phosphate + D-Fructose 6-phosphate (R08575, EC 2.2.1.2). Catalysed by transaldolase: tal (MAA44156_01130).
8) D-Erythrose 4-phosphate + D-Xylulose 5-phosphate <=> D-Fructose 6-phosphate + D-Glyceraldehyde 3-phosphate. D-Fructose 6-phosphate + D-Glyceraldehyde 3-phosphate <=> D-Erythrose 4-phosphate + D-Xylulose 5-phosphate (R01067, EC 2.2.1.1). Catalysed by transketolase: tkt.
9) D-Fructose 6-phosphate <=> alpha-D-Glucose 6-phosphate. alpha-D-Glucose 6-phosphate <=> D-Fructose 6-phosphate (R13199, EC 5.3.1.9). Catalysed by glucose-6-phosphate isomerase: pgi (MAA44156_03205).
10) alpha-D-Glucose 6-phosphate <=> beta-D-Glucose 6-phosphate (R02739, EC 5.3.1.9). Catalysed by glucose-6-phosphate isomerase: pgi.

Methylcitrate cycle (module M00982, complete in this genome):
1) Oxaloacetate + Propanoyl-CoA <=> 2-Methylcitrate. 2-Methylcitrate + CoA <=> Propanoyl-CoA + Oxaloacetate + H2O (R00931, EC 2.3.3.5). Catalysed by 2-methylcitrate synthase: prpC1 (MAA44156_00175).
2) 2-Methylcitrate <=> 2-Methyl-trans-aconitate. Reaction R11263.
3) 2-Methyl-trans-aconitate <=> (Z)-But-2-ene-1,2,3-tricarboxylate. Reaction R11264.
* Alternative to steps 2-3: 2-Methylcitrate <=> (Z)-But-2-ene-1,2,3-tricarboxylate. 2-Methylcitrate <=> (Z)-But-2-ene-1,2,3-tricarboxylate + H2O (R04424, EC 4.2.1.79). Catalysed by 2-methylcitrate dehydratase: prpD (MAA44156_00173).
4) (Z)-But-2-ene-1,2,3-tricarboxylate <=> (2S,3R)-3-Hydroxybutane-1,2,3-tricarboxylate. (2S,3R)-3-Hydroxybutane-1,2,3-tricarboxylate <=> (Z)-But-2-ene-1,2,3-tricarboxylate + H2O (R04425, EC 4.2.1.99). Catalysed by aconitate hydratase A / 2-methylisocitrate dehydratase: acnA (MAA44156_01154).
5) (2S,3R)-3-Hydroxybutane-1,2,3-tricarboxylate <=> Succinate. (2S,3R)-3-Hydroxybutane-1,2,3-tricarboxylate <=> Pyruvate + Succinate (R00409, EC 4.1.3.30). Catalysed by isocitrate/methylisocitrate lyase: icl_1 (MAA44156_01628), icl_2 (MAA44156_04124); methylisocitrate lyase: prpB (MAA44156_00174).
6) Succinate <=> Fumarate. Quinone + Succinate <=> Hydroquinone + Fumarate (R02164, EC 1.3.5.1). Catalysed by succinate dehydrogenase flavoprotein subunit: sdhA_2 (MAA44156_03743), sdhA_3 (MAA44156_04346); succinate dehydrogenase iron-sulfur subunit: sdhB (MAA44156_03744), frdB (MAA44156_04347).
7) Fumarate <=> (S)-Malate. (S)-Malate <=> Fumarate + H2O (R01082, EC 4.2.1.2). Catalysed by fumarate hydratase, class II: fumC (MAA44156_03041).
8) (S)-Malate <=> Oxaloacetate. (S)-Malate + NAD+ <=> Oxaloacetate + NADH + H+ (R00342, EC 1.1.1.37). Catalysed by malate dehydrogenase: mdh (MAA44156_02882). Alternatively: (S)-Malate + Quinone <=> Oxaloacetate + Hydroquinone (R00361, EC 1.1.5.4). Catalysed by malate dehydrogenase (quinone): mqo (MAA44156_02025).

Assimilatory sulfate reduction, sulfate => H2S (module M00176, complete in this genome):
1) Sulfate <=> Adenylyl sulfate. ATP + Sulfate <=> Diphosphate + Adenylyl sulfate (R00529, EC 2.7.7.4). Catalysed by bifunctional enzyme CysN/CysC: cysNC (MAA44156_02824); sulfate adenylyltransferase subunit 2: cysD (MAA44156_02825).
2) Adenylyl sulfate <=> 3'-Phosphoadenylyl sulfate. ATP + Adenylyl sulfate <=> ADP + 3'-Phosphoadenylyl sulfate (R00509, EC 2.7.1.25). Catalysed by adenylylsulfate kinase: cysC (MAA44156_02943); bifunctional enzyme CysN/CysC: cysNC.
3) 3'-Phosphoadenylyl sulfate <=> Sulfite. Thioredoxin + 3'-Phosphoadenylyl sulfate <=> Thioredoxin disulfide + Sulfite + Adenosine 3',5'-bisphosphate (R02021, EC 1.8.4.8). Catalysed by phosphoadenosine phosphosulfate reductase: cysH_1 (MAA44156_02260), cysH_2 (MAA44156_02524).
4) Sulfite <=> Hydrogen sulfide. Hydrogen sulfide + 3 NADP+ + 3 H2O <=> Sulfite + 3 NADPH + 3 H+ (R00858, EC 1.8.1.2). Catalysed by sulfite reductase (NADPH) flavoprotein alpha-component: narB_1 (MAA44156_02331), cysJ (MAA44156_02403). Alternatively: Hydrogen sulfide + 6 Oxidized ferredoxin + 3 H2O <=> Sulfite + 6 Reduced ferredoxin + 6 H+ (R00859, EC 1.8.7.1). Catalysed by sulfite reductase (ferredoxin): sir_1 (MAA44156_02259), sir_2 (MAA44156_02523).

Trans-cinnamate degradation, trans-cinnamate => acetyl-CoA (module M00545, complete in this genome):
1) trans-Cinnamate <=> cis-3-(3-Carboxyethenyl)-3,5-cyclohexadiene-1,2-diol. trans-Cinnamate + Oxygen + NADH + H+ <=> cis-3-(3-Carboxyethenyl)-3,5-cyclohexadiene-1,2-diol + NAD+ (R06783, EC 1.14.12.19). Catalysed by 3-phenylpropionate/trans-cinnamate dioxygenase ferredoxin reductase component: thcD_1 (MAA44156_01563).
2) cis-3-(3-Carboxyethenyl)-3,5-cyclohexadiene-1,2-diol <=> trans-2,3-Dihydroxycinnamate. Reaction R06785.
3) From the substrate of step 1: trans-Cinnamate => trans-3-Hydroxycinnamate. Reaction R06781.
4) trans-3-Hydroxycinnamate <=> trans-2,3-Dihydroxycinnamate. trans-3-Hydroxycinnamate + Oxygen + NADH + H+ <=> trans-2,3-Dihydroxycinnamate + H2O + NAD+ (R06787, EC 1.14.13.127). Catalysed by 3-(3-hydroxy-phenyl)propionate hydroxylase: mhpA (MAA44156_03393).
5) trans-2,3-Dihydroxycinnamate <=> 2-Hydroxy-6-ketononatrienedioate. trans-2,3-Dihydroxycinnamate + Oxygen <=> 2-Hydroxy-6-ketononatrienedioate (R06788, EC 1.13.11.16). Catalysed by 2,3-dihydroxyphenylpropionate 1,2-dioxygenase: mhpB (MAA44156_03392).
6) 2-Hydroxy-6-ketononatrienedioate <=> 2-Hydroxy-2,4-pentadienoate. 2-Hydroxy-6-ketononatrienedioate + H2O <=> 2-Hydroxy-2,4-pentadienoate + Fumarate (R06789, EC 3.7.1.14). Catalysed by 2-hydroxy-6-oxonona-2,4-dienedioate hydrolase: mhpC_1 (MAA44156_03344).
7) 2-Hydroxy-2,4-pentadienoate <=> 4-Hydroxy-2-oxopentanoate. 2-Hydroxy-2,4-pentadienoate + H2O <=> 4-Hydroxy-2-oxopentanoate (R02601, EC 4.2.1.80). Catalysed by 2-keto-4-pentenoate hydratase: mhpD (MAA44156_00544).
8) 4-Hydroxy-2-oxopentanoate <=> Acetaldehyde. Reaction R00750.
9) Acetaldehyde <=> Acetyl-CoA. Reaction R00228.

Dissimilatory nitrate reduction, nitrate => ammonia (module M00530, complete in this genome):
1) Nitrate <=> Nitrite. Nitrite + Acceptor + H2O <=> Nitrate + Reduced acceptor (R00798, EC 1.7.99.-). Catalysed by nitrate reductase / nitrite oxidoreductase, alpha subunit: narG (MAA44156_02964); nitrate reductase / nitrite oxidoreductase, beta subunit: narY (MAA44156_02963); nitrate reductase gamma subunit: narX_1 (MAA44156_02961). Alternatively: Nitrate + Hydroquinone <=> Nitrite + Quinone + H2O (R09497, EC 1.7.5.1). Catalysed by nitrate reductase / nitrite oxidoreductase, alpha subunit: narG; nitrate reductase / nitrite oxidoreductase, beta subunit: narY; nitrate reductase gamma subunit: narX_1.
2) Nitrite <=> Ammonia. Ammonia + 3 NAD+ + 2 H2O <=> Nitrite + 3 NADH + 3 H+ (R00787, EC 1.7.1.15). Catalysed by nitrite reductase (NADH) large subunit: nasD_2 (MAA44156_04342); nitrite reductase (NADH) small subunit: nirD (MAA44156_04341).

Phosphate acetyltransferase-acetate kinase pathway, acetyl-CoA => acetate (module M00579, complete in this genome):
1) Acetyl-CoA <=> Acetyl phosphate. Acetyl-CoA + Orthophosphate <=> CoA + Acetyl phosphate (R00230, EC 2.3.1.8). Catalysed by phosphate acetyltransferase: pta (MAA44156_04202).
2) Acetyl phosphate <=> Acetate. ATP + Acetate <=> ADP + Acetyl phosphate (R00315, EC 2.7.2.1). Catalysed by acetate kinase: ackA (MAA44156_04201).

Reductive citrate cycle (Arnon-Buchanan cycle) (module M00173, partly present):
1) Acetyl-CoA <=> Pyruvate. 2 Reduced ferredoxin + Acetyl-CoA + CO2 + 2 H+ <=> 2 Oxidized ferredoxin + Pyruvate + CoA (R01196, EC 1.2.7.11). Catalysed by 2-oxoglutarate/2-oxoacid ferredoxin oxidoreductase subunit alpha: korA (MAA44156_02594); 2-oxoglutarate/2-oxoacid ferredoxin oxidoreductase subunit beta: korB (MAA44156_02593).
2) Pyruvate <=> Phosphoenolpyruvate. ATP + Pyruvate + Orthophosphate <=> AMP + Phosphoenolpyruvate + Diphosphate (R00206, EC 2.7.9.1). Catalysed by pyruvate, orthophosphate dikinase: ppdK (MAA44156_03008).
3) Phosphoenolpyruvate <=> Oxaloacetate. Orthophosphate + Oxaloacetate <=> H2O + Phosphoenolpyruvate + CO2 (R00345, EC 4.1.1.31). Catalysed by phosphoenolpyruvate carboxylase: ppc (MAA44156_01122).
* Alternative to steps 2-3: Pyruvate <=> Oxaloacetate. ATP + Pyruvate + HCO3- <=> ADP + Orthophosphate + Oxaloacetate (R00344, EC 6.4.1.1). Catalysed by pyruvate carboxylase: cfiB (MAA44156_00176).
4) Oxaloacetate <=> (S)-Malate. Reaction R00342 (mdh), as in step 8 of module M00982.
5) (S)-Malate <=> Fumarate. Reaction R01082 (fumC), as in step 7 of module M00982.
6) Fumarate <=> Succinate. Reaction R02164 (sdhA_2, sdhA_3, sdhB, frdB), as in step 6 of module M00982.
7) Succinate <=> Succinyl-CoA. ATP + Succinate + CoA <=> ADP + Orthophosphate + Succinyl-CoA (R00405, EC 6.2.1.5). Catalysed by succinyl-CoA synthetase alpha subunit: sucD (MAA44156_03199); succinyl-CoA synthetase beta subunit: sucC (MAA44156_03200).
8) Succinyl-CoA <=> 2-Oxoglutarate. 2 Reduced ferredoxin + Succinyl-CoA + CO2 + 2 H+ <=> 2 Oxidized ferredoxin + 2-Oxoglutarate + CoA (R01197, EC 1.2.7.11, 1.2.7.3). Catalysed by 2-oxoglutarate/2-oxoacid ferredoxin oxidoreductase subunit alpha: korA; 2-oxoglutarate/2-oxoacid ferredoxin oxidoreductase subunit beta: korB.
9) 2-Oxoglutarate <=> Isocitrate. Isocitrate + NADP+ <=> 2-Oxoglutarate + CO2 + NADPH + H+ (R00267, EC 1.1.1.42). Catalysed by isocitrate dehydrogenase: icd_1 (MAA44156_03758), icd_2 (MAA44156_03759).
10) Isocitrate <=> cis-Aconitate. Isocitrate <=> cis-Aconitate + H2O (R01900, EC 4.2.1.3). Catalysed by aconitate hydratase A / 2-methylisocitrate dehydratase: acnA.
11) cis-Aconitate <=> Citrate. Citrate <=> cis-Aconitate + H2O (R01325, EC 4.2.1.3). Catalysed by aconitate hydratase A / 2-methylisocitrate dehydratase: acnA.
12) Citrate <=> (3S)-Citryl-CoA. Reaction R01322.
13) (3S)-Citryl-CoA <=> Oxaloacetate + Acetyl-CoA. Reaction R00354.

Reductive pentose phosphate cycle (Calvin cycle) (module M00165, partly present):
1) CO2 + D-Ribulose 1,5-bisphosphate <=> 3-Phospho-D-glycerate. Reaction R00024.
2) 3-Phospho-D-glycerate <=> 3-Phospho-D-glyceroyl phosphate. ATP + 3-Phospho-D-glycerate <=> ADP + 3-Phospho-D-glyceroyl phosphate (R01512, EC 2.7.2.3). Catalysed by phosphoglycerate kinase: pgk (MAA44156_01118).
3) 3-Phospho-D-glyceroyl phosphate <=> D-Glyceraldehyde 3-phosphate. D-Glyceraldehyde 3-phosphate + Orthophosphate + NAD+ <=> 3-Phospho-D-glyceroyl phosphate + NADH + H+ (R01061, EC 1.2.1.12). Catalysed by glyceraldehyde 3-phosphate dehydrogenase (phosphorylating): gapA (MAA44156_01117).
4) D-Glyceraldehyde 3-phosphate <=> Glycerone phosphate (R01015, EC 5.3.1.1). Catalysed by triosephosphate isomerase (TIM): tpiA (MAA44156_01119).
5) D-Glyceraldehyde 3-phosphate + Glycerone phosphate <=> D-Fructose 1,6-bisphosphate. D-Fructose 1,6-bisphosphate <=> Glycerone phosphate + D-Glyceraldehyde 3-phosphate (R01068, EC 4.1.2.13). Catalysed by fructose-bisphosphate aldolase, class I: fda (MAA44156_04624).
6) D-Fructose 1,6-bisphosphate <=> D-Fructose 6-phosphate. D-Fructose 1,6-bisphosphate + H2O <=> D-Fructose 6-phosphate + Orthophosphate (R00762, EC 3.1.3.11). Catalysed by fructose-1,6-bisphosphatase II: glpX (MAA44156_03040).
7) D-Fructose 6-phosphate + D-Glyceraldehyde 3-phosphate <=> D-Erythrose 4-phosphate + D-Xylulose 5-phosphate. Reaction R01067 (tkt), as in step 8 of module M00004.
8) D-Erythrose 4-phosphate + Glycerone phosphate <=> Sedoheptulose 1,7-bisphosphate. Sedoheptulose 1,7-bisphosphate <=> Glycerone phosphate + D-Erythrose 4-phosphate (R01829, EC 4.1.2.13). Catalysed by fructose-bisphosphate aldolase, class I: fda.
9) From the product of step 7: D-Erythrose 4-phosphate + D-Fructose 6-phosphate <=> Sedoheptulose 7-phosphate + D-Glyceraldehyde 3-phosphate. Reaction R08575 (tal), as in step 7 of module M00004.
10) From the product of step 8: Sedoheptulose 1,7-bisphosphate <=> Sedoheptulose 7-phosphate. Reaction R01845.
11) Sedoheptulose 7-phosphate + D-Glyceraldehyde 3-phosphate <=> D-Ribose 5-phosphate + D-Xylulose 5-phosphate. Reaction R01641 (tkt), as in step 6 of module M00004.
12) D-Ribose 5-phosphate <=> D-Ribulose 5-phosphate. Reaction R01056 (rpiB), as in step 5 of module M00004.
13) From the product of step 11: D-Xylulose 5-phosphate <=> D-Ribulose 5-phosphate. Reaction R01529 (rpe), as in step 4 of module M00004.
14) D-Ribulose 5-phosphate <=> D-Ribulose 1,5-bisphosphate. Reaction R01523.

Further reactions:
* Acetyl-CoA <=> Malonyl-CoA. ATP + Acetyl-CoA + HCO3- <=> ADP + Orthophosphate + Malonyl-CoA (R00742, EC 6.4.1.2). Catalysed by acetyl-CoA/propionyl-CoA/long-chain acyl-CoA carboxylase, biotin carboxylase, biotin carboxyl carrier protein: accA1_3 (MAA44156_03701); acetyl-CoA/propionyl-CoA carboxylase carboxyl transferase subunit: accD5_2 (MAA44156_02224).
* 3-Hydroxypropionyl-CoA <=> Propenoyl-CoA. 3-Hydroxypropionyl-CoA <=> Propenoyl-CoA + H2O (R03045, EC 4.2.1.17). Catalysed by enoyl-CoA hydratase: echA8_3 (MAA44156_01150), MAA44156_02627, echA8_13 (MAA44156_03068); 3-hydroxyacyl-CoA dehydrogenase / enoyl-CoA hydratase / 3-hydroxybutyryl-CoA epimerase: fadJ_1 (MAA44156_01708), fadJ_2 (MAA44156_03291).
* Propanoyl-CoA <=> (S)-Methylmalonyl-CoA. ATP + Propanoyl-CoA + HCO3- <=> ADP + Orthophosphate + (S)-Methylmalonyl-CoA (R01859, EC 6.4.1.3). Catalysed by acetyl-CoA/propionyl-CoA/long-chain acyl-CoA carboxylase, biotin carboxylase, biotin carboxyl carrier protein: accA1_3; acetyl-CoA/propionyl-CoA carboxylase carboxyl transferase subunit: accD5_2; propionyl-CoA/long-chain acyl-CoA carboxylase carboxyl transferase subunit: accD5_4 (MAA44156_03696).
* (R)-Methylmalonyl-CoA <=> Succinyl-CoA (R00833, EC 5.4.99.2). Catalysed by methylmalonyl-CoA mutase: mutA (MAA44156_01178), mutB (MAA44156_01179); methylmalonyl-CoA mutase, N-terminal domain: scpA_3 (MAA44156_03415); methylmalonyl-CoA mutase, C-terminal domain: scpA_2 (MAA44156_03414).
* Crotonoyl-CoA <=> (S)-3-Hydroxybutanoyl-CoA. (S)-3-Hydroxybutanoyl-CoA <=> Crotonoyl-CoA + H2O (R03026, EC 4.2.1.17). Catalysed by enoyl-CoA hydratase: echA8_3, MAA44156_02627, echA8_13; 3-hydroxyacyl-CoA dehydrogenase / enoyl-CoA hydratase / 3-hydroxybutyryl-CoA epimerase: fadJ_1, fadJ_2.
* (S)-3-Hydroxybutanoyl-CoA <=> Acetoacetyl-CoA. (S)-3-Hydroxybutanoyl-CoA + NAD+ <=> Acetoacetyl-CoA + NADH + H+ (R01975, EC 1.1.1.35). Catalysed by 3-hydroxyacyl-CoA dehydrogenase / enoyl-CoA hydratase / 3-hydroxybutyryl-CoA epimerase: fadJ_1, fadJ_2.
* Acetoacetyl-CoA <=> Acetyl-CoA. 2 Acetyl-CoA <=> CoA + Acetoacetyl-CoA (R00238, EC 2.3.1.16, 2.3.1.9). Catalysed by acetyl-CoA C-acetyltransferase: MAA44156_00555, MAA44156_01561, fadA_3 (MAA44156_02284), MAA44156_02772, thlA_2 (MAA44156_03401); acetyl-CoA acyltransferase: pcaF_1 (MAA44156_00523), fadA_1 (MAA44156_00534), pcaF_2 (MAA44156_02000), fadA_4 (MAA44156_02990), paaJ (MAA44156_03362), fadA_7 (MAA44156_03631).
* Oxaloacetate + Acetyl-CoA <=> Citrate. Citrate + CoA <=> Acetyl-CoA + H2O + Oxaloacetate (R00351, EC 2.3.3.1, 2.3.3.5). Catalysed by citrate synthase: gltA2 (MAA44156_03253), citA (MAA44156_03255); 2-methylcitrate synthase: prpC1.
* Isocitrate <=> Oxalosuccinate. Isocitrate + NADP+ <=> Oxalosuccinate + NADPH + H+ (R01899, EC 1.1.1.42). Catalysed by isocitrate dehydrogenase: icd_1, icd_2.
* Oxalosuccinate <=> 2-Oxoglutarate. Oxalosuccinate <=> 2-Oxoglutarate + CO2 (R00268, EC 1.1.1.42). Catalysed by isocitrate dehydrogenase: icd_1, icd_2.
* 2-Oxoglutarate <=> L-Glutamate. L-Glutamate + NADP+ + H2O <=> 2-Oxoglutarate + Ammonia + NADPH + H+ (R00248, EC 1.4.1.13). Catalysed by glutamate synthase (NADPH) large chain: gltB_2 (MAA44156_00303); glutamate synthase (NADPH) small chain: gltB_1 (MAA44156_00302).
* 5-Aminopentanoate <=> 5-Oxopentanoate. 5-Aminopentanoate + 2-Oxoglutarate <=> 5-Oxopentanoate + L-Glutamate (R02274, EC 2.6.1.48). Catalysed by 4-aminobutyrate aminotransferase / (S)-3-amino-2-methylpropionate transaminase / 5-aminovalerate transaminase: puuE (MAA44156_00989).
* 5-Oxopentanoate <=> Glutarate. 5-Oxopentanoate + NAD+ + H2O <=> Glutarate + NADH + H+ (R02401, EC 1.2.1.20). Catalysed by succinate-semialdehyde dehydrogenase / glutarate-semialdehyde dehydrogenase: gabD1 (MAA44156_04374).
* Glutaryl-CoA <=> Crotonoyl-CoA. Glutaryl-CoA + Electron-transferring flavoprotein <=> Crotonoyl-CoA + Reduced electron-transferring flavoprotein + CO2 (R02488, EC 1.3.8.6). Catalysed by glutaryl-CoA dehydrogenase: mmgC_23 (MAA44156_04209).
* L-2-Aminoadipate 6-semialdehyde <=> L-2-Aminoadipate (R13037). Catalysed by L-aminoadipate-semialdehyde dehydrogenase: gabD (MAA44156_03711).
* Glycine <=> L-Serine. 5,10-Methylenetetrahydrofolate + Glycine + H2O <=> Tetrahydrofolate + L-Serine (R00945, EC 2.1.2.1). Catalysed by glycine hydroxymethyltransferase: glyA1 (MAA44156_03048).
* D-Glycerate <=> 2-Phospho-D-glycerate. D-Glycerate + ATP <=> 2-Phospho-D-glycerate + ADP (R08572, EC 2.7.1.165). Catalysed by glycerate 2-kinase: garK (MAA44156_02168).
* 2-Phospho-D-glycerate <=> Phosphoenolpyruvate. 2-Phospho-D-glycerate <=> Phosphoenolpyruvate + H2O (R00658, EC 4.2.1.11). Catalysed by enolase 1/2/3: eno_1 (MAA44156_00748), eno_2 (MAA44156_03100).
* 5-Carboxy-2-pentenoyl-CoA <=> (3S)-3-Hydroxyadipyl-CoA. 5-Carboxy-2-pentenoyl-CoA + H2O <=> (3S)-3-Hydroxyadipyl-CoA (R06942, EC 4.2.1.17). Catalysed by enoyl-CoA hydratase: echA8_3, MAA44156_02627, echA8_13; 3-hydroxyacyl-CoA dehydrogenase / enoyl-CoA hydratase / 3-hydroxybutyryl-CoA epimerase: fadJ_1, fadJ_2.
* (3S)-3-Hydroxyadipyl-CoA <=> 3-Oxoadipyl-CoA. (3S)-3-Hydroxyadipyl-CoA + NAD+ <=> 3-Oxoadipyl-CoA + NADH + H+ (R06941, EC 1.1.1.157, 1.1.1.35). Catalysed by 3-hydroxybutyryl-CoA dehydrogenase: fadB2 (MAA44156_04123); 3-hydroxyacyl-CoA dehydrogenase / enoyl-CoA hydratase / 3-hydroxybutyryl-CoA epimerase: fadJ_1, fadJ_2.
* 3-Oxoadipyl-CoA <=> Succinyl-CoA. Succinyl-CoA + Acetyl-CoA <=> CoA + 3-Oxoadipyl-CoA (R00829, EC 2.3.1.16). Catalysed by acetyl-CoA acyltransferase: pcaF_1, fadA_1, pcaF_2, fadA_4, paaJ, fadA_7.
* Acetate <=> Acetyl-CoA. ATP + Acetate + CoA <=> AMP + Diphosphate + Acetyl-CoA (R00235, EC 6.2.1.1). Catalysed by acetyl-CoA synthetase: acsA (MAA44156_00058).
* 10-Formyltetrahydrofolate <=> 5,10-Methenyltetrahydrofolate. 5,10-Methenyltetrahydrofolate + H2O <=> 10-Formyltetrahydrofolate + H+ (R01655, EC 3.5.4.9). Catalysed by methylenetetrahydrofolate dehydrogenase (NADP+) / methenyltetrahydrofolate cyclohydrolase: folD (MAA44156_03768).
* 5,10-Methenyltetrahydrofolate <=> 5,10-Methylenetetrahydrofolate. 5,10-Methylenetetrahydrofolate + NADP+ <=> 5,10-Methenyltetrahydrofolate + NADPH (R01220, EC 1.5.1.5). Catalysed by methylenetetrahydrofolate dehydrogenase (NADP+) / methenyltetrahydrofolate cyclohydrolase: folD.
* E-Phenylitaconyl-CoA <=> (2S)-[(R)-Hydroxy(phenyl)methyl]succinyl-CoA. E-Phenylitaconyl-CoA + H2O <=> (2S)-[(R)-Hydroxy(phenyl)methyl]succinyl-CoA (R05599, EC 4.2.1.180). Catalysed by (E)-benzylidenesuccinyl-CoA hydratase: echA8_5 (MAA44156_01671).
* (2S)-2-Phospholactate <=> (2S)-Lactyl-2-diphospho-5'-guanosine. (2S)-2-Phospholactate + GTP <=> (2S)-Lactyl-2-diphospho-5'-guanosine + Diphosphate (R09397, EC 2.7.7.68). Catalysed by 2-phospho-L-lactate/phosphoenolpyruvate guanylyltransferase: cofC (MAA44156_00868).
* Coenzyme F420-0 <=> Coenzyme F420-1. Coenzyme F420-0 + GTP + L-Glutamate <=> Coenzyme F420-1 + GDP + Orthophosphate (R09399, EC 6.3.2.31). Catalysed by dehydro coenzyme F420 reductase / coenzyme F420-0:L-glutamate ligase / coenzyme F420-1:gamma-L-glutamate ligase: fbiB (MAA44156_03671).
* Coenzyme F420-1 <=> Coenzyme F420. Coenzyme F420-1 + GTP + L-Glutamate <=> Coenzyme F420 + GDP + Orthophosphate (R09400, EC 6.3.2.34). Catalysed by dehydro coenzyme F420 reductase / coenzyme F420-0:L-glutamate ligase / coenzyme F420-1:gamma-L-glutamate ligase: fbiB.
* (2R)-3-Sulfolactate <=> 3-Sulfopyruvate. (2R)-3-Sulfolactate + NAD+ <=> 3-Sulfopyruvate + NADH + H+ (R07136, EC 1.1.1.37). Catalysed by malate dehydrogenase: mdh.
* L-Aspartate <=> 4-Phospho-L-aspartate. ATP + L-Aspartate <=> ADP + 4-Phospho-L-aspartate (R00480, EC 2.7.2.4). Catalysed by aspartate kinase: ask (MAA44156_00125).
* 4-Phospho-L-aspartate <=> L-Aspartate 4-semialdehyde. L-Aspartate 4-semialdehyde + Orthophosphate + NADP+ <=> 4-Phospho-L-aspartate + NADPH + H+ (R02291, EC 1.2.1.11). Catalysed by aspartate-semialdehyde dehydrogenase: asd (MAA44156_00124).
* 2-Hydroxycyclohexane-1-carbonyl-CoA <=> 2-Oxocyclohexane-1-carbonyl-CoA. 2-Hydroxycyclohexane-1-carbonyl-CoA + NAD+ <=> 2-Oxocyclohexane-1-carbonyl-CoA + NADH + H+ (R05582, EC 1.1.1.-). Catalysed by 2-hydroxycyclohexanecarboxyl-CoA dehydrogenase: fabG_3 (MAA44156_00743), fabG_17 (MAA44156_02867), fabG_21 (MAA44156_03329), fabG_24 (MAA44156_04208).
* 3-Oxopropanoate <=> Acetyl-CoA. 3-Oxopropanoate + CoA + NAD+ <=> Acetyl-CoA + CO2 + NADH + H+ (R00705, EC 1.2.1.18, 1.2.1.27). Catalysed by malonate-semialdehyde dehydrogenase (acetylating) / methylmalonate-semialdehyde dehydrogenase: mmsA (MAA44156_03859).
* 3-Oxopropanoate <=> Acetyl-CoA. 3-Oxopropanoate + CoA + NADP+ <=> Acetyl-CoA + CO2 + NADPH + H+ (R00706, EC 1.2.1.18). Catalysed by malonate-semialdehyde dehydrogenase (acetylating) / methylmalonate-semialdehyde dehydrogenase: mmsA.
* D-Fructose 6-phosphate <=> D-Fructose 1,6-bisphosphate. ATP + D-Fructose 6-phosphate <=> ADP + D-Fructose 1,6-bisphosphate (R00756, EC 2.7.1.11). Catalysed by ATP-dependent phosphofructokinase / diphosphate-dependent phosphofructokinase: pfkA (MAA44156_00843).
* 4-Isopropylbenzaldehyde <=> p-Cumate. 4-Isopropylbenzaldehyde + NAD+ + H2O <=> p-Cumate + NADH + H+ (R05235, EC 1.2.1.29). Catalysed by p-cumic aldehyde dehydrogenase: feaB_1 (MAA44156_01644).
* Nitric oxide <=> Nitrous oxide. 2 Nitric oxide + 2 Ferrocytochrome c + 2 H+ <=> Nitrous oxide + 2 Ferricytochrome c + H2O (R00294, EC 1.7.2.5). Catalysed by nitric oxide reductase subunit B: norB_1 (MAA44156_00681), norB_2 (MAA44156_02411).
* Acetaldehyde <=> Acetate. Acetaldehyde + NAD+ + H2O <=> Acetate + NADH + H+ (R00710, EC 1.2.1.3). Catalysed by aldehyde dehydrogenase (NAD+): ald_1 (MAA44156_00616), aldA (MAA44156_02471), ald_3 (MAA44156_02925), ald_4 (MAA44156_03328), geoB_3 (MAA44156_04384), calB (MAA44156_04496).
* Acetaldehyde <=> Acetate. Acetaldehyde + NADP+ + H2O <=> Acetate + NADPH + H+ (R00711, EC 1.2.1.-). Catalysed by aldehyde dehydrogenase: thcA (MAA44156_04133).
* Glycolate <=> Glyoxylate. Glycolate + Oxygen <=> Glyoxylate + Hydrogen peroxide (R00475, EC 1.1.3.15). Catalysed by glycolate dehydrogenase FAD-linked subunit: MAA44156_02857.
* Glycolate <=> Glyoxylate. Glycolate + Acceptor <=> Glyoxylate + Reduced acceptor (R00476, EC 1.1.99.14). Catalysed by glycolate dehydrogenase FAD-linked subunit: MAA44156_02857.
* Succinate + 2-Hydroxy-2,4-pentadienoate <=> 2-Hydroxy-6-oxonona-2,4-diene-1,9-dioate. 2-Hydroxy-2,4-pentadienoate + Succinate <=> 2-Hydroxy-6-oxonona-2,4-diene-1,9-dioate + H2O (R02603, EC 3.7.1.14). Catalysed by 2-hydroxy-6-oxonona-2,4-dienedioate hydrolase: mhpC_1.
* (S)-Malate <=> Glyoxylate. (S)-Malate + CoA <=> Acetyl-CoA + H2O + Glyoxylate (R00472, EC 2.3.3.9). Catalysed by malate synthase: glcB (MAA44156_01533).
* Pyruvate <=> Phosphoenolpyruvate. ATP + Pyruvate <=> ADP + Phosphoenolpyruvate (R00200, EC 2.7.1.40). Catalysed by pyruvate kinase: pyk (MAA44156_01282).
* Phosphoenolpyruvate <=> Enolpyruvoyl-2-diphospho-5'-guanosine. Phosphoenolpyruvate + GTP <=> Enolpyruvoyl-2-diphospho-5'-guanosine + Diphosphate (R12646, EC 2.7.7.105). Catalysed by 2-phospho-L-lactate/phosphoenolpyruvate guanylyltransferase: cofC.
* Dehydro coenzyme F420-0 <=> Coenzyme F420-0. Coenzyme F420-0 + FMN <=> Dehydro coenzyme F420-0 + Reduced FMN (R12720, EC 1.3.8.17). Catalysed by dehydro coenzyme F420 reductase / coenzyme F420-0:L-glutamate ligase / coenzyme F420-1:gamma-L-glutamate ligase: fbiB.
* Pyruvate <=> Acetyl-CoA. Pyruvate + CoA + NAD+ <=> Acetyl-CoA + CO2 + NADH + H+ (R00209, EC 1.2.1.104). Catalysed by pyruvate dehydrogenase E1 component: aceE (MAA44156_02218); dihydrolipoyl dehydrogenase: lpdC (MAA44156_04129); pyruvate dehydrogenase E2 component (dihydrolipoyllysine-residue acetyltransferase): aceF (MAA44156_02179).
* Pyruvate + Succinate semialdehyde <=> 2,4-Dihydroxyhept-2-enedioate. Succinate semialdehyde + Pyruvate <=> 2,4-Dihydroxyhept-2-enedioate (R01647, EC 4.1.2.52). Catalysed by 4-hydroxy-2-oxoheptanedioate aldolase: garL (MAA44156_02441), bphF (MAA44156_04470).
* Succinate semialdehyde <=> Succinate. Succinate semialdehyde + NAD+ + H2O <=> Succinate + NADH + H+ (R00713, EC 1.2.1.16). Catalysed by succinate-semialdehyde dehydrogenase / glutarate-semialdehyde dehydrogenase: gabD1.
* Succinate semialdehyde <=> Succinate. Succinate semialdehyde + NADP+ + H2O <=> Succinate + NADPH + H+ (R00714, EC 1.2.1.16, 1.2.1.79). Catalysed by succinate-semialdehyde dehydrogenase / glutarate-semialdehyde dehydrogenase: gabD1.
* (S)-3-Hydroxybutanoyl-CoA <=> Acetoacetyl-CoA. (S)-3-Hydroxybutanoyl-CoA + NADP+ <=> Acetoacetyl-CoA + NADPH + H+ (R01976, EC 1.1.1.157). Catalysed by 3-hydroxybutyryl-CoA dehydrogenase: fadB2.
* Oxaloacetate <=> Phosphoenolpyruvate. GTP + Oxaloacetate <=> GDP + Phosphoenolpyruvate + CO2 (R00431, EC 4.1.1.32). Catalysed by phosphoenolpyruvate carboxykinase (GTP): pckG (MAA44156_04402).
* Oxaloacetate <=> Phosphoenolpyruvate. ITP + Oxaloacetate <=> IDP + Phosphoenolpyruvate + CO2 (R00726, EC 4.1.1.32). Catalysed by phosphoenolpyruvate carboxykinase (GTP): pckG.
* Adipyl-CoA <=> 5-Carboxy-2-pentenoyl-CoA. Adipyl-CoA + FAD <=> 5-Carboxy-2-pentenoyl-CoA + FADH2 (R06943, EC 1.3.99.-). Catalysed by acyl-CoA dehydrogenase: mmgC_16 (MAA44156_02744).
* L-Glutamate <=> L-Glutamine. 2 L-Glutamate + NADP+ <=> L-Glutamine + 2-Oxoglutarate + NADPH + H+ (R00114, EC 1.4.1.13). Catalysed by glutamate synthase (NADPH) large chain: gltB_2; glutamate synthase (NADPH) small chain: gltB_1.
* L-Glutamate <=> 2-Oxoglutarate. L-Glutamate + NAD+ + H2O <=> 2-Oxoglutarate + Ammonia + NADH + H+ (R00243, EC 1.4.1.2). Catalysed by glutamate dehydrogenase: gdh_1 (MAA44156_02615).
* 2-Oxoglutarate <=> Succinyl-CoA. 2-Oxoglutarate + CoA + NAD+ <=> Succinyl-CoA + CO2 + NADH + H+ (R08549, EC 1.2.1.105). Catalysed by dihydrolipoyl dehydrogenase: lpdC; multifunctional 2-oxoglutarate metabolism enzyme: kgd (MAA44156_02877).
* L-Glutamate <=> 4-Aminobutanoate. L-Glutamate <=> 4-Aminobutanoate + CO2 (R00261, EC 4.1.1.15). Catalysed by glutamate decarboxylase: gadB (MAA44156_03817).
* 4-Aminobutanoate <=> Succinate semialdehyde. 4-Aminobutanoate + 2-Oxoglutarate <=> Succinate semialdehyde + L-Glutamate (R01648, EC 2.6.1.19). Catalysed by 4-aminobutyrate aminotransferase / (S)-3-amino-2-methylpropionate transaminase / 5-aminovalerate transaminase: puuE.
* L-Glutamate <=> L-Glutamyl-tRNA(Glu). tRNA(Glu) + L-Glutamate + ATP <=> L-Glutamyl-tRNA(Glu) + Diphosphate + AMP (R05578, EC 6.1.1.17). Catalysed by glutamyl-tRNA synthetase: gltX (MAA44156_00858).
* L-Glutamyl-tRNA(Glu) <=> (S)-4-Amino-5-oxopentanoate. L-Glutamyl-tRNA(Glu) + NADPH + H+ <=> (S)-4-Amino-5-oxopentanoate + tRNA(Glu) + NADP+ (R04109, EC 1.2.1.70). Catalysed by glutamyl-tRNA reductase: hemA (MAA44156_04082).
* (S)-4-Amino-5-oxopentanoate <=> 5-Aminolevulinate. 5-Aminolevulinate <=> (S)-4-Amino-5-oxopentanoate (R02272, EC 5.4.3.8). Catalysed by glutamate-1-semialdehyde 2,1-aminomutase: hemL (MAA44156_04062).
* 5-Aminolevulinate <=> Porphobilinogen. 2 5-Aminolevulinate <=> Porphobilinogen + 2 H2O (R00036, EC 4.2.1.24). Catalysed by porphobilinogen synthase: hemB (MAA44156_04079).
* Porphobilinogen <=> Hydroxymethylbilane. 4 Porphobilinogen + H2O <=> Hydroxymethylbilane + 4 Ammonia (R00084, EC 2.5.1.61). Catalysed by hydroxymethylbilane synthase: hemC (MAA44156_04081).
* Hydroxymethylbilane <=> Uroporphyrinogen III. Hydroxymethylbilane <=> Uroporphyrinogen III + H2O (R03165, EC 4.2.1.75). Catalysed by uroporphyrinogen III methyltransferase / synthase: nasF (MAA44156_04080).
* Uroporphyrinogen III <=> Precorrin 2. 2 S-Adenosyl-L-methionine + Uroporphyrinogen III <=> 2 S-Adenosyl-L-homocysteine + Precorrin 2 (R03194, EC 2.1.1.107). Catalysed by uroporphyrin-III C-methyltransferase / precorrin-2 dehydrogenase / sirohydrochlorin ferrochelatase: cysG (MAA44156_02020); uroporphyrinogen III methyltransferase / synthase: nasF.
* Precorrin 2 <=> Sirohydrochlorin. Precorrin 2 + NAD+ <=> Sirohydrochlorin + NADH + H+ (R03947, EC 1.3.1.76). Catalysed by uroporphyrin-III C-methyltransferase / precorrin-2 dehydrogenase / sirohydrochlorin ferrochelatase: cysG.
* Isocitrate <=> Glyoxylate. Isocitrate <=> Succinate + Glyoxylate (R00479, EC 4.1.3.1). Catalysed by isocitrate/methylisocitrate lyase: icl_1, icl_2.
